Beta oxidation of poly-unsaturated fatty acids (mitochondrial) in Homo sapiens
Subsystem of blankName (QuantitativeBiology/ai-hackathon-humangem), a genome-scale metabolic model of Homo sapiens. It holds 22 reactions and 8 genes.

1. MAR01174, EC 2.3.1.16, 1.1.1.211
   3-oxo-10(R)-hydroxy-octadeca-(6E,8E,12Z)-trienoate + CoA => 8(R)-hydroxy-hexadeca-(4E,6E,10Z)-trienoate + acetyl-CoA  (mitochondria)
   Genes: HADHA and HADHB and ACAA2
   Evidence: PMID 11356170

2. MAR01175, EC 1.3.3.6
   8(R)-hydroxy-hexadeca-(4E,6E,10Z)-trienoate + O2 => 8(R)-hydroxy-hexadeca-(2E,4E,6E,10Z)-tetraenoate + H2O2  (mitochondria)
   Genes: ACOX3 or ACOX1
   Evidence: PMID 11356170

3. MAR01176, EC 1.3.1.34
   8(R)-hydroxy-hexadeca-(2E,4E,6E,10Z)-tetraenoate + H+ + NADPH => 8(R)-hydroxy-hexadeca-(2E,6E,10Z)-trienoate + NADP+  (mitochondria)
   Genes: DECR1
   Evidence: PMID 11356170

4. MAR01177, EC 4.2.1.17
   8(R)-hydroxy-hexadeca-(2E,6E,10Z)-trienoate + H2O => 3(S),8(R)-dihydroxy-(6E,10Z)-hexadecadienoate  (mitochondria)
   Genes: HADHA
   Evidence: PMID 11356170

5. MAR01178, EC 1.1.1.35, 1.1.1.211
   3(S),8(R)-dihydroxy-(6E,10Z)-hexadecadienoate + NAD+ => 3-oxo-8(R)-hydroxy-hexadeca-(6E,10Z)-dienoate + H+ + NADH  (mitochondria)
   Genes: HSD17B10 and HADHA and HADH
   Evidence: PMID 11356170

6. MAR01179, EC 2.3.1.16, 1.1.1.211
   3-oxo-8(R)-hydroxy-hexadeca-(6E,10Z)-dienoate + CoA => 6(R)-hydroxy-tetradeca-(4E,8Z)-dienoate + acetyl-CoA  (mitochondria)
   Genes: HADHA and HADHB and ACAA2
   Evidence: PMID 11356170

7. MAR01180, EC 1.3.3.6
   6(R)-hydroxy-tetradeca-(4E,8Z)-dienoate + O2 => 6(R)-hydroxy-tetradeca-(2E,4E,8Z)-trienoate + H2O2  (mitochondria)
   Genes: ACOX3 or ACOX1
   Evidence: PMID 11356170

8. MAR01181, EC 1.3.1.34
   6(R)-hydroxy-tetradeca-(2E,4E,8Z)-trienoate + H+ + NADPH <=> 6(R)-hydroxy-tetradeca-(2E,8Z)-dienoate + NADP+  (mitochondria)
   Genes: DECR1
   Evidence: PMID 11356170

9. MAR01182, EC 4.2.1.17
   6(R)-hydroxy-tetradeca-(2E,8Z)-dienoate + H2O => 3(S),6(R)-dihydroxy-tetradec-(8Z)-enoate  (mitochondria)
   Genes: HADHA
   Evidence: PMID 11356170

10. MAR01183, EC 1.1.1.35, 1.1.1.211
   3(S),6(R)-dihydroxy-tetradec-(8Z)-enoate + NAD+ => 3-oxo-6(R)-hydroxy-tetradec-8-cis-enoate + H+ + NADH  (mitochondria)
   Genes: HSD17B10 and HADHA and HADH
   Evidence: PMID 11356170

11. MAR01184, EC 2.3.1.16, 1.1.1.211
   3-oxo-6(R)-hydroxy-tetradec-8-cis-enoate + CoA => 4(R)-hydroxy-dodec-(6Z)-enoate + acetyl-CoA  (mitochondria)
   Genes: HADHA and HADHB and ACAA2
   Evidence: PMID 11356170

12. MAR01221, EC 2.3.1.16, 1.1.1.211
   3-oxo-8(S)-hydroxy-hexadeca-(6E,10Z)-dienoate + CoA <=> 6(S)-hydroxy-tetradeca-(4E,8Z)-dienoate + acetyl-CoA  (mitochondria)
   Genes: HADHA and HADHB and ACAA2
   Evidence: PMID 11356170

13. MAR01223, EC 1.3.3.6
   6(S)-hydroxy-tetradeca-(4E,8Z)-dienoate + O2 => 6(S)-hydroxy-tetradeca-(2E,4E,8Z)-trienoate + H2O2  (mitochondria)
   Genes: ACOX3 or ACOX1
   Evidence: PMID 11356170

14. MAR01222, EC 1.3.1.34
   6(S)-hydroxy-tetradeca-(2E,4E,8Z)-trienoate + H+ + NADPH <=> 6(S)-hydroxy-tetradeca-(2E,8Z)-dienoate + NADP+  (mitochondria)
   Genes: DECR1
   Evidence: PMID 11356170

15. MAR01224, EC 4.2.1.17
   6(S)-hydroxy-tetradeca-(2E,8Z)-dienoate + H2O => 3(S),6(S)-dihydroxy-tetradec-(8Z)-enoate  (mitochondria)
   Genes: HADHA
   Evidence: PMID 11356170

16. MAR01225, EC 1.1.1.35, 1.1.1.211
   3(S),6(S)-dihydroxy-tetradec-(8Z)-enoate + NAD+ => 3-oxo-6(S)-hydroxy-tetradec-(8Z)-enoate + H+ + NADH  (mitochondria)
   Genes: HSD17B10 and HADHA and HADH
   Evidence: PMID 11356170

17. MAR01226, EC 2.3.1.16, 1.1.1.211
   3-oxo-6(S)-hydroxy-tetradec-(8Z)-enoate + CoA => 4(S)-hydroxy-dodec-(6Z)-enoate + acetyl-CoA  (mitochondria)
   Genes: HADHA and HADHB and ACAA2
   Evidence: PMID 11356170

18. MAR01216, EC 2.3.1.16, 1.1.1.211
   3-oxo-10(S)-hydroxy-octadeca-(6E,8E,12Z)-trienoate + CoA => 8(S)-hydroxy-hexadeca-(4E,6E,10Z)-trienoate + acetyl-CoA  (mitochondria)
   Genes: HADHA and HADHB and ACAA2
   Evidence: PMID 11356170

19. MAR01217, EC 1.3.3.6
   8(S)-hydroxy-hexadeca-(4E,6E,10Z)-trienoate + O2 => 8(S)-hydroxy-hexadeca-(2E,4E,6E,10Z)-tetraenoate + H2O2  (mitochondria)
   Genes: ACOX3 or ACOX1
   Evidence: PMID 11356170

20. MAR01218, EC 1.3.1.34
   8(S)-hydroxy-hexadeca-(2E,4E,6E,10Z)-tetraenoate + H+ + NADPH => 8(S)-hydroxy-hexadeca-(2E,6E,10Z)-trienoate + NADP+  (mitochondria)
   Genes: DECR1
   Evidence: PMID 11356170

21. MAR01219, EC 4.2.1.17
   3(S),8(S)-dihydroxy-(6E,10Z)-hexadecadienoate <=> 8(S)-hydroxy-hexadeca-(2E,6E,10Z)-trienoate + H2O  (mitochondria)
   Genes: HADHA
   Evidence: PMID 11356170

22. MAR01220, EC 1.1.1.35, 1.1.1.211
   3(S),8(S)-dihydroxy-(6E,10Z)-hexadecadienoate + NAD+ <=> 3-oxo-8(S)-hydroxy-hexadeca-(6E,10Z)-dienoate + H+ + NADH  (mitochondria)
   Genes: HSD17B10 and HADHA and HADH
   Evidence: PMID 11356170